One subsystem of KBase model GCF_001593245.1, a genome-scale metabolic model of Aeromonas veronii: 18 reactions and 8 genes.
The model file names no subsystems; reactions are grouped by the subsystem or pathway that their identifiers have in BiGG, VMH, KEGG or MetaCyc, so a group may be only a fragment of its pathway.

reaction | equation | compartment | EC | gene rule | PMID
(S)-3-Hydroxyhexadecanoyl-CoA:NAD+ oxidoreductase | NAD + (S)-3-Hydroxyhexadecanoyl-CoA ⇌ NADH + H+ + 3-Oxopalmitoyl-CoA | cytosol | 1.1.1.211, 1.1.1.35 | AMS64_RS00935 and AMS64_RS10020 | -
myristoyl-CoA:acetylCoA C-myristoyltransferase | Acetyl-CoA + Myristoyl-CoA ⇌ CoA + 3-Oxopalmitoyl-CoA | cytosol | 2.3.1.155, 2.3.1.16 | AMS64_RS10085 and AMS64_RS00930 and AMS64_RS10025 | -
Hexanoyl-CoA:acetyl-CoA C-acyltransferase | Acetyl-CoA + Hexanoyl-CoA ⇌ CoA + 3-Oxooctanoyl-CoA | cytosol | 2.3.1.16 | AMS64_RS10085 and AMS64_RS00930 and AMS64_RS10025 | -
(S)-Hydroxyoctanoyl-CoA:NAD+ oxidoreductase | NAD + (S)-Hydroxyoctanoyl-CoA ⇌ NADH + H+ + 3-Oxooctanoyl-CoA | cytosol | 1.1.1.211, 1.1.1.35 | AMS64_RS00935 and AMS64_RS10020 | -
(S)-Hydroxydecanoyl-CoA hydro-lyase | (S)-Hydroxydecanoyl-CoA ⇌ H2O + (2E)-Decenoyl-CoA | cytosol | 4.2.1.17, 4.2.1.74 | AMS64_RS00935 and AMS64_RS10795 and AMS64_RS04380 and AMS64_RS10695 and AMS64_RS10020 | -
(S)-3-Hydroxydodecanoyl-CoA hydro-lyase | (S)-3-Hydroxydodecanoyl-CoA ⇌ H2O + (2E)-Dodecenoyl-CoA | cytosol | 4.2.1.17, 4.2.1.74 | AMS64_RS00935 and AMS64_RS10795 and AMS64_RS04380 and AMS64_RS10695 and AMS64_RS10020 | -
(S)-3-Hydroxytetradecanoyl-CoA:NAD+ oxidoreductase | NAD + (S)-3-Hydroxytetradecanoyl-CoA ⇌ NADH + H+ + 3-Oxotetradecanoyl-CoA | cytosol | 1.1.1.211, 1.1.1.35 | AMS64_RS00935 and AMS64_RS10020 | -
Lauroyl-CoA:acetyl-CoA C-acyltransferase | Acetyl-CoA + Lauroyl-CoA ⇌ CoA + 3-Oxotetradecanoyl-CoA | cytosol | 2.3.1.16 | AMS64_RS10085 and AMS64_RS00930 and AMS64_RS10025 | -
(S)-3-Hydroxyhexadecanoyl-CoA hydro-lyase | (S)-3-Hydroxyhexadecanoyl-CoA ⇌ H2O + (2E)-Hexadecenoyl-CoA | cytosol | 4.2.1.17, 4.2.1.74 | AMS64_RS00935 and AMS64_RS10795 and AMS64_RS04380 and AMS64_RS10695 and AMS64_RS10020 | -
(S)-Hydroxydecanoyl-CoA:NAD+ oxidoreductase | NAD + (S)-Hydroxydecanoyl-CoA ⇌ NADH + H+ + 3-Oxodecanoyl-CoA | cytosol | 1.1.1.211, 1.1.1.35 | AMS64_RS00935 and AMS64_RS10020 | -
Octanoyl-CoA:acetyl-CoA C-acyltransferase | Acetyl-CoA + Octanoyl-CoA ⇌ CoA + 3-Oxodecanoyl-CoA | cytosol | 2.3.1.16 | AMS64_RS10085 and AMS64_RS00930 and AMS64_RS10025 | -
(S)-Hydroxyoctanoyl-CoA hydro-lyase | (S)-Hydroxyoctanoyl-CoA ⇌ H2O + (2E)-Octenoyl-CoA | cytosol | 4.2.1.17, 4.2.1.74 | AMS64_RS00935 and AMS64_RS10795 and AMS64_RS04380 and AMS64_RS10695 and AMS64_RS10020 | -
Decanoyl-CoA:acetyl-CoA C-acyltransferase | Acetyl-CoA + Decanoyl-CoA ⇌ CoA + 3-Oxododecanoyl-CoA | cytosol | 2.3.1.16 | AMS64_RS10085 and AMS64_RS00930 and AMS64_RS10025 | -
(S)-3-Hydroxydodecanoyl-CoA:NAD+ oxidoreductase | NAD + (S)-3-Hydroxydodecanoyl-CoA ⇌ NADH + H+ + 3-Oxododecanoyl-CoA | cytosol | 1.1.1.211, 1.1.1.35 | AMS64_RS00935 and AMS64_RS10020 | -
(S)-Hydroxyhexanoyl-CoA:NAD+ oxidoreductase | NAD + (S)-Hydroxyhexanoyl-CoA ⇌ NADH + H+ + 3-Oxohexanoyl-CoA | cytosol | 1.1.1.211, 1.1.1.35 | AMS64_RS00935 and AMS64_RS10020 | -
butanoyl-CoA:acetyl-CoA C-butanoyltransferase | Acetyl-CoA + Butyryl-CoA ⇌ CoA + 3-Oxohexanoyl-CoA | cytosol | 2.3.1.16, 2.3.1.9 | (AMS64_RS10085 and AMS64_RS10025 and AMS64_RS00930) or (AMS64_RS10085 and AMS64_RS10025 and AMS64_RS00930) | -
(S)-3-Hydroxytetradecanoyl-CoA hydro-lyase | (S)-3-Hydroxytetradecanoyl-CoA ⇌ H2O + (2E)-Tetradecenoyl-CoA | cytosol | 4.2.1.17, 4.2.1.74 | AMS64_RS00935 and AMS64_RS10795 and AMS64_RS04380 and AMS64_RS10695 and AMS64_RS10020 | -
(S)-Hydroxyhexanoyl-CoA hydro-lyase | (S)-Hydroxyhexanoyl-CoA → H2O + (2E)-Hexenoyl-CoA | cytosol | 4.2.1.-, 4.2.1.17, 4.2.1.74 | - | -

Genes: AMS64_RS00935, AMS64_RS10020, AMS64_RS10085, AMS64_RS00930, AMS64_RS10025, AMS64_RS10795, AMS64_RS04380, AMS64_RS10695

Subsystem: Fatty acid elongation